Microbial metabolism in diverse environments - Streptomyces malaysiensis HNM0141 (part 3 of 3)
KEGG pathway ssoi01120
Organism: Streptomyces malaysiensis HNM0141 (Prokaryotes > Bacteria > Actinomycetota > Streptomyces)
Projected from a reference pathway through KEGG orthologs, so not all of it need apply to this organism.

## Further reactions
* alpha-D-Glucose <=> alpha-D-Glucose 6-phosphate. Polyphosphate + alpha-D-Glucose <=> Polyphosphate + alpha-D-Glucose 6-phosphate (R02189, EC 2.7.1.63). Catalysed by polyphosphate glucokinase: I1A49_28640.
* Butanal <=> Butanoyl-CoA. Butanal + CoA + NAD+ <=> Butanoyl-CoA + NADH + H+ (R01172, EC 1.2.1.10). Catalysed by acetaldehyde dehydrogenase: I1A49_37315, I1A49_42630.
* Butanoyl-CoA <=> Crotonoyl-CoA. Butanoyl-CoA + NADP+ <=> Crotonoyl-CoA + NADPH + H+ (R09738, EC 1.3.1.86). Catalysed by crotonyl-CoA reductase: ccrA (I1A49_10240), ccrA (I1A49_10355), ccrA (I1A49_34355), ccrA (I1A49_39425).
* myo-Inositol <=> 2,4,6/3,5-Pentahydroxycyclohexanone. myo-Inositol + NAD+ <=> 2,4,6/3,5-Pentahydroxycyclohexanone + NADH + H+ (R01183, EC 1.1.1.18). Catalysed by myo-inositol 2-dehydrogenase / D-chiro-inositol 1-dehydrogenase: I1A49_05495, I1A49_17660, I1A49_41370.
* 2,4,6/3,5-Pentahydroxycyclohexanone <=> 3D-3,5/4-Trihydroxycyclohexane-1,2-dione. 2,4,6/3,5-Pentahydroxycyclohexanone <=> 3D-3,5/4-Trihydroxycyclohexane-1,2-dione + H2O (R02782, EC 4.2.1.44). Catalysed by inosose dehydratase: I1A49_17655.
* 3D-3,5/4-Trihydroxycyclohexane-1,2-dione <=> 5-Deoxy-D-glucuronate. 3D-3,5/4-Trihydroxycyclohexane-1,2-dione + H2O <=> 5-Deoxy-D-glucuronate (R08603, EC 3.7.1.22). Catalysed by 3D-(3,5/4)-trihydroxycyclohexane-1,2-dione acylhydrolase (decyclizing): iolD (I1A49_17620).
* 5-Deoxy-D-glucuronate <=> 2-Deoxy-5-keto-D-gluconic acid (R08503, EC 5.3.1.30). Catalysed by 5-deoxy-glucuronate isomerase: iolB (I1A49_17625).
* 2-Deoxy-5-keto-D-gluconic acid <=> 2-Deoxy-5-keto-D-gluconic acid 6-phosphate. 2-Deoxy-5-keto-D-gluconic acid + ATP <=> 2-Deoxy-5-keto-D-gluconic acid 6-phosphate + ADP (R05661, EC 2.7.1.92). Catalysed by 5-dehydro-2-deoxygluconokinase: iolC (I1A49_17635).
* Benzoyl phosphate <=> Benzoate. Benzoyl phosphate + H2O <=> Benzoate + Orthophosphate (R01421, EC 3.6.1.7). Catalysed by acylphosphatase: I1A49_31385.
* Cholesterol <=> Cholest-4-en-3-one. Cholesterol + Oxygen <=> Cholest-4-en-3-one + Hydrogen peroxide (R01459, EC 1.1.3.6). Catalysed by cholesterol oxidase: I1A49_20655.
* Cholest-4-en-3-one <=> Delta4-Dafachronic acid. Cholest-4-en-3-one + 6 Reduced ferredoxin + 6 H+ + 3 Oxygen <=> Delta4-Dafachronic acid + 6 Oxidized ferredoxin + 4 H2O (R11357, EC 1.14.15.29). Catalysed by cholest-4-en-3-one 26-monooxygenase: I1A49_14545.
* Delta4-Dafachronic acid <=> (25S)-3-Oxocholest-4-en-26-oyl-CoA. ATP + Delta4-Dafachronic acid + CoA <=> AMP + Diphosphate + (25S)-3-Oxocholest-4-en-26-oyl-CoA (R10770, EC 6.2.1.42). Catalysed by 3-oxocholest-4-en-26-oate---CoA ligase: I1A49_07210.
* (25R)-3-Oxocholest-4-en-26-oate <=> (25R)-3-Oxocholest-4-en-26-oyl-CoA. (25R)-3-Oxocholest-4-en-26-oate + ATP + CoA <=> (25R)-3-Oxocholest-4-en-26-oyl-CoA + AMP + Diphosphate (R13461, EC 6.2.1.42). Catalysed by 3-oxocholest-4-en-26-oate---CoA ligase: I1A49_07210.
* Pyridoxine <=> Pyridoxal. Pyridoxine + NADP+ <=> Pyridoxal + NADPH + H+ (R01708, EC 1.1.1.65). Catalysed by pyridoxine 4-dehydrogenase: I1A49_25185, I1A49_26605, I1A49_37930, I1A49_42765.
* Pyridoxal <=> 4-Pyridoxolactone. Pyridoxal + NAD+ <=> 4-Pyridoxolactone + NADH + H+ (R01707, EC 1.1.1.107). Catalysed by pyridoxal 4-dehydrogenase: I1A49_02845.
* Pyridoxamine <=> Pyridoxal. Pyridoxamine + H2O + Oxygen <=> Pyridoxal + Ammonia + Hydrogen peroxide (R01710, EC 1.4.3.5). Catalysed by pyridoxamine 5'-phosphate oxidase: pdxH (I1A49_20795), I1A49_26850.
* Pyridoxine <=> Pyridoxal. Pyridoxine + Oxygen <=> Pyridoxal + Hydrogen peroxide (R01711, EC 1.4.3.5). Catalysed by pyridoxamine 5'-phosphate oxidase: pdxH, I1A49_26850.
* L-Homoserine <=> O-Phospho-L-homoserine. ATP + L-Homoserine <=> ADP + O-Phospho-L-homoserine (R01771, EC 2.7.1.39). Catalysed by homoserine kinase: I1A49_30175.
* O-Phospho-L-homoserine <=> L-Threonine. O-Phospho-L-homoserine + H2O <=> L-Threonine + Orthophosphate (R01466, EC 4.2.3.1). Catalysed by threonine synthase: I1A49_00970, I1A49_13920, I1A49_21100, I1A49_30170.
* L-Threonine <=> Glycine. L-Threonine <=> Glycine + Acetaldehyde (R00751, EC 4.1.2.48). Catalysed by threonine aldolase: I1A49_07595.
* L-Homoserine <=> L-Aspartate 4-semialdehyde. L-Homoserine + NAD+ <=> L-Aspartate 4-semialdehyde + NADH + H+ (R01773, EC 1.1.1.3). Catalysed by homoserine dehydrogenase: I1A49_30165.
* L-Homoserine <=> L-Aspartate 4-semialdehyde. L-Homoserine + NADP+ <=> L-Aspartate 4-semialdehyde + NADPH + H+ (R01775, EC 1.1.1.3). Catalysed by homoserine dehydrogenase: I1A49_30165.
* 3-Hydroxy-9,10-secoandrosta-1,3,5(10)-triene-9,17-dione <=> 3,4-Dihydroxy-9,10-secoandrosta-1,3,5(10)-triene-9,17-dione. 3-Hydroxy-9,10-secoandrosta-1,3,5(10)-triene-9,17-dione + Reduced FMN + Oxygen <=> 3,4-Dihydroxy-9,10-secoandrosta-1,3,5(10)-triene-9,17-dione + FMN + H2O (R09819, EC 1.14.14.12). Catalysed by 3-hydroxy-9,10-secoandrosta-1,3,5(10)-triene-9,17-dione monooxygenase: I1A49_44895.
* 3,4-Dihydroxy-9,10-secoandrosta-1,3,5(10)-triene-9,17-dione <=> 3-Hydroxy-5,9,17-trioxo-4,5:9,10-disecoandrosta-1(10),2-dien-4-oate. 3,4-Dihydroxy-9,10-secoandrosta-1,3,5(10)-triene-9,17-dione + Oxygen <=> 3-Hydroxy-5,9,17-trioxo-4,5:9,10-disecoandrosta-1(10),2-dien-4-oate (R04597, EC 1.13.11.25). Catalysed by 3,4-dihydroxy-9,10-secoandrosta-1,3,5(10)-triene-9,17-dione 4,5-dioxygenase: I1A49_45975.
* Links 3-Hydroxy-5,9,17-trioxo-4,5:9,10-disecoandrosta-1(10),2-dien-4-oate and 3-[(3aS,4S,7aS)-7a-Methyl-1,5-dioxo-octahydro-1H-inden-4-yl]propanoate. 3-Hydroxy-5,9,17-trioxo-4,5:9,10-disecoandrosta-1(10),2-dien-4-oate + H2O <=> 3-[(3aS,4S,7aS)-7a-Methyl-1,5-dioxo-octahydro-1H-inden-4-yl]propanoate + (2Z,4Z)-2-Hydroxyhexa-2,4-dienoate (R09883, EC 3.7.1.17). Catalysed by 4,5:9,10-diseco-3-hydroxy-5,9,17-trioxoandrosta-1(10),2-diene-4-oate hydrolase: I1A49_08330, I1A49_09545.
* 3-[(3aS,4S,7aS)-7a-Methyl-1,5-dioxo-octahydro-1H-inden-4-yl]propanoate <=> 3-[(3aS,4S,7aS)-7a-Methyl-1,5-dioxo-octahydro-1H-inden-4-yl]propanoyl-CoA. ATP + 3-[(3aS,4S,7aS)-7a-Methyl-1,5-dioxo-octahydro-1H-inden-4-yl]propanoate + CoA <=> AMP + Diphosphate + 3-[(3aS,4S,7aS)-7a-Methyl-1,5-dioxo-octahydro-1H-inden-4-yl]propanoyl-CoA (R10769, EC 6.2.1.41). Catalysed by HIP---CoA ligase: I1A49_26910.
* Pectin <=> Pectate. Pectin + n H2O <=> n Methanol + Pectate (R02362, EC 3.1.1.11). Catalysed by pectinesterase: I1A49_40985.
* Pectate <=> 4-(4-Deoxy-alpha-D-gluc-4-enuronosyl)-D-galacturonate. Pectate <=> 4-(4-Deoxy-alpha-D-gluc-4-enuronosyl)-D-galacturonate + Pectate (R02361, EC 4.2.2.2). Catalysed by pectate lyase: I1A49_15095; pectate lyase: I1A49_30660.
* L-Rhamnose <=> L-Rhamnulose (R02437, EC 5.3.1.14). Catalysed by L-rhamnose isomerase / sugar isomerase: rhaI (I1A49_37220).
* L-Rhamnulose <=> L-Rhamnulose 1-phosphate. ATP + L-Rhamnulose <=> ADP + L-Rhamnulose 1-phosphate (R03014, EC 2.7.1.5). Catalysed by rhamnulokinase: I1A49_37210.
* N-Succinyl-LL-2,6-diaminoheptanedioate <=> LL-2,6-Diaminoheptanedioate. N-Succinyl-LL-2,6-diaminoheptanedioate + H2O <=> Succinate + LL-2,6-Diaminoheptanedioate (R02734, EC 3.5.1.18). Catalysed by succinyl-diaminopimelate desuccinylase: I1A49_29145, I1A49_44185.
* LL-2,6-Diaminoheptanedioate <=> meso-2,6-Diaminoheptanedioate (R02735, EC 5.1.1.7). Catalysed by diaminopimelate epimerase: I1A49_32270.
* meso-2,6-Diaminoheptanedioate <=> L-Lysine. meso-2,6-Diaminoheptanedioate <=> L-Lysine + CO2 (R00451, EC 4.1.1.20). Catalysed by diaminopimelate decarboxylase: I1A49_11495, I1A49_19680, lysA (I1A49_30160), lysA (I1A49_35185), I1A49_36945.
* 4-Hydroxy-3-methoxy-benzaldehyde <=> Vanillate. 4-Hydroxy-3-methoxy-benzaldehyde + NAD+ + H2O <=> Vanillate + NADH + H+ (R05699, EC 1.2.1.67). Catalysed by vanillin dehydrogenase: I1A49_40035.
* Vanillate <=> 3,4-Dihydroxybenzoate. Vanillate + Tetrahydrofolate <=> 3,4-Dihydroxybenzoate + 5-Methyltetrahydrofolate (R10136, EC 2.1.1.341). Catalysed by vanillate/3-O-methylgallate O-demethylase: I1A49_02875, I1A49_02900.
* L-Fuculose 1-phosphate <=> (S)-Lactaldehyde + Glycerone phosphate. L-Fuculose 1-phosphate <=> Glycerone phosphate + (S)-Lactaldehyde (R02262, EC 4.1.2.17). Catalysed by L-fuculose-phosphate aldolase: I1A49_12190.
* D-Fructose <=> D-Fructose 1-phosphate. Protein N(pi)-phospho-L-histidine + D-Fructose <=> Protein histidine + D-Fructose 1-phosphate (R03232, EC 2.7.1.202). Catalysed by fructose PTS system EIIBC or EIIC component: I1A49_27450.
* 2-Carboxy-2,5-dihydro-5-oxofuran-2-acetate <=> 3-Carboxy-cis,cis-muconate (R03307, EC 5.5.1.2). Catalysed by 3-carboxy-cis,cis-muconate cycloisomerase: pcaB (I1A49_15875).
* 2-Carboxy-2,5-dihydro-5-oxofuran-2-acetate <=> 2-Oxo-2,3-dihydrofuran-5-acetate. 2-Carboxy-2,5-dihydro-5-oxofuran-2-acetate <=> 2-Oxo-2,3-dihydrofuran-5-acetate + CO2 (R03470, EC 4.1.1.44). Catalysed by 4-carboxymuconolactone decarboxylase: I1A49_27280; 3-oxoadipate enol-lactonase / 4-carboxymuconolactone decarboxylase: pcaC.
* D-Allose 6-phosphate <=> D-Allulose 6-phosphate (R09030, EC 5.3.1.6). Catalysed by ribose 5-phosphate isomerase B: I1A49_08800, I1A49_17045, I1A49_27975, I1A49_42895.
* Geraniol <=> Geranial. Geraniol + NADP+ <=> Geranial + NADPH + H+ (R03581, EC 1.1.1.183). Catalysed by alcohol/geraniol dehydrogenase (NADP+): I1A49_21180.
* 3-Hydroxy-3-(4-methylpent-3-en-1-yl)glutaryl-CoA <=> 7-Methyl-3-oxo-6-octenoyl-CoA. 3-Hydroxy-3-(4-methylpent-3-en-1-yl)glutaryl-CoA <=> 7-Methyl-3-oxo-6-octenoyl-CoA + Acetate (R08090, EC 4.1.3.4). Catalysed by hydroxymethylglutaryl-CoA lyase: I1A49_02390, I1A49_07655, I1A49_17955.
* 7-Methyl-3-oxo-6-octenoyl-CoA <=> 5-Methylhex-4-enoyl-CoA + Acetyl-CoA. 7-Methyl-3-oxo-6-octenoyl-CoA + CoA <=> 5-Methylhex-4-enoyl-CoA + Acetyl-CoA (R08091, EC 2.3.1.16). Catalysed by acetyl-CoA acyltransferase: I1A49_14540, I1A49_39535, I1A49_33280.
* (2E)-5-Methylhexa-2,4-dienoyl-CoA <=> 3-Hydroxy-5-methylhex-4-enoyl-CoA. (2E)-5-Methylhexa-2,4-dienoyl-CoA + H2O <=> 3-Hydroxy-5-methylhex-4-enoyl-CoA (R08093, EC 4.2.1.17). Catalysed by enoyl-CoA hydratase: I1A49_30785; 3-hydroxyacyl-CoA dehydrogenase / enoyl-CoA hydratase / 3-hydroxybutyryl-CoA epimerase: I1A49_35415.
* 3-Hydroxy-5-methylhex-4-enoyl-CoA <=> 5-Methyl-3-oxo-4-hexenoyl-CoA. 3-Hydroxy-5-methylhex-4-enoyl-CoA + NAD+ <=> 5-Methyl-3-oxo-4-hexenoyl-CoA + NADH + H+ (R08094, EC 1.1.1.35). Catalysed by 3-hydroxyacyl-CoA dehydrogenase / enoyl-CoA hydratase / 3-hydroxybutyryl-CoA epimerase: I1A49_35415.
* 5-Methyl-3-oxo-4-hexenoyl-CoA <=> 3-Methylcrotonyl-CoA. 5-Methyl-3-oxo-4-hexenoyl-CoA + CoA <=> 3-Methylcrotonyl-CoA + Acetyl-CoA (R08095, EC 2.3.1.16). Catalysed by acetyl-CoA acyltransferase: I1A49_14540, I1A49_39535, I1A49_33280.
* O-Phospho-L-serine <=> 3-Phosphonooxypyruvate. O-Phospho-L-serine + 2-Oxoglutarate <=> 3-Phosphonooxypyruvate + L-Glutamate (R04173, EC 2.6.1.52). Catalysed by phosphoserine aminotransferase: serC (I1A49_20870).
* 2,3,4,5-Tetrahydrodipicolinate <=> (2S,4S)-4-Hydroxy-2,3,4,5-tetrahydrodipicolinate. 2,3,4,5-Tetrahydrodipicolinate + NAD+ + H2O <=> (2S,4S)-4-Hydroxy-2,3,4,5-tetrahydrodipicolinate + NADH + H+ (R04198, EC 1.17.1.8). Catalysed by 4-hydroxy-tetrahydrodipicolinate reductase: I1A49_32020.
* 2,3,4,5-Tetrahydrodipicolinate <=> (2S,4S)-4-Hydroxy-2,3,4,5-tetrahydrodipicolinate. 2,3,4,5-Tetrahydrodipicolinate + NADP+ + H2O <=> (2S,4S)-4-Hydroxy-2,3,4,5-tetrahydrodipicolinate + NADPH + H+ (R04199, EC 1.17.1.8). Catalysed by 4-hydroxy-tetrahydrodipicolinate reductase: I1A49_32020.
* Protoanemonin <=> cis-Acetylacrylate. Protoanemonin + H2O <=> cis-Acetylacrylate (R05510, EC 3.1.1.45). Catalysed by carboxymethylenebutenolidase: I1A49_02935, I1A49_04430, I1A49_06345.
* 2-Pyrone-4,6-dicarboxylate <=> (1E)-4-Oxobut-1-ene-1,2,4-tricarboxylate. 2-Pyrone-4,6-dicarboxylate + H2O <=> (1E)-4-Oxobut-1-ene-1,2,4-tricarboxylate (R04277, EC 3.1.1.57). Catalysed by 2-pyrone-4,6-dicarboxylate lactonase: I1A49_20040.
* 2,3,4,5-Tetrahydrodipicolinate <=> N-Succinyl-2-L-amino-6-oxoheptanedioate. Succinyl-CoA + 2,3,4,5-Tetrahydrodipicolinate + H2O <=> CoA + N-Succinyl-2-L-amino-6-oxoheptanedioate (R04365, EC 2.3.1.117). Catalysed by 2,3,4,5-tetrahydropyridine-2,6-dicarboxylate N-succinyltransferase: dapD (I1A49_12455).
* N-Succinyl-LL-2,6-diaminoheptanedioate <=> N-Succinyl-2-L-amino-6-oxoheptanedioate. N-Succinyl-LL-2,6-diaminoheptanedioate + 2-Oxoglutarate <=> N-Succinyl-2-L-amino-6-oxoheptanedioate + L-Glutamate (R04475, EC 2.6.1.17). Catalysed by acetylornithine/N-succinyldiaminopimelate aminotransferase: I1A49_35905; N-succinyldiaminopimelate aminotransferase: I1A49_24435.
* 4-Carboxy-4-hydroxy-2-oxoadipate <=> (1E,3E)-4-Hydroxybuta-1,3-diene-1,2,4-tricarboxylate. 4-Carboxy-4-hydroxy-2-oxoadipate <=> (1E)-4-Oxobut-1-ene-1,2,4-tricarboxylate + H2O (R04478, EC 4.2.1.83). Catalysed by 4-oxalmesaconate hydratase: I1A49_20035, I1A49_42915.
* (1E,3E)-4-Hydroxybuta-1,3-diene-1,2,4-tricarboxylate <=> (1E)-4-Oxobut-1-ene-1,2,4-tricarboxylate. (1E)-4-Oxobut-1-ene-1,2,4-tricarboxylate <=> (1E,3E)-4-Hydroxybuta-1,3-diene-1,2,4-tricarboxylate (R07839, EC 5.3.2.8). Catalysed by 4-oxalomesaconate tautomerase: I1A49_05380.
* cis-4-Carboxymethylenebut-2-en-4-olide <=> 2-Maleylacetate. cis-4-Carboxymethylenebut-2-en-4-olide + H2O <=> 2-Maleylacetate (R03893, EC 3.1.1.45). Catalysed by carboxymethylenebutenolidase: I1A49_02935, I1A49_04430, I1A49_06345.
* 1,1-Dichloro-2-(dihydroxy-4'-chlorophenyl)-2-(4'-chlorophenyl)ethylene <=> 6-Oxo-2-hydroxy-7-(4'-chlorophenyl)-3,8,8-trichloroocta-2E,4E,7E-trienoate. 1,1-Dichloro-2-(dihydroxy-4'-chlorophenyl)-2-(4'-chlorophenyl)ethylene + Oxygen <=> 6-Oxo-2-hydroxy-7-(4'-chlorophenyl)-3,8,8-trichloroocta-2E,4E,7E-trienoate (R05256, EC 1.13.11.-). Catalysed by biphenyl-2,3-diol 1,2-dioxygenase: I1A49_09540.
* Chloroacetaldehyde <=> Chloroacetic acid. Chloroacetaldehyde + NAD+ + H2O <=> Chloroacetic acid + NADH + H+ (R05286, EC 1.2.1.3). Catalysed by aldehyde dehydrogenase (NAD+): I1A49_14490, I1A49_20025, I1A49_21770, I1A49_43255.
* Chloroacetic acid <=> Glycolate. Chloroacetic acid + H2O <=> Glycolate + Hydrochloric acid (R05287, EC 3.8.1.2, 3.8.1.3). Catalysed by 2-haloacid dehalogenase: I1A49_05195, I1A49_46780; haloacetate dehalogenase: I1A49_14285, I1A49_26615.
* trans-3-Chloro-2-propene-1-ol <=> trans-3-Chloroallyl aldehyde. trans-3-Chloro-2-propene-1-ol + NAD+ <=> trans-3-Chloroallyl aldehyde + NADH + H+ (R05233, EC 1.1.1.1). Catalysed by S-(hydroxymethyl)glutathione dehydrogenase / alcohol dehydrogenase: I1A49_14410; alcohol dehydrogenase, propanol-preferring: I1A49_02725, I1A49_08785, I1A49_17380.
* trans-3-Chloroallyl aldehyde <=> trans-3-Chloroacrylic acid. trans-3-Chloroallyl aldehyde + H2O <=> trans-3-Chloroacrylic acid + 2 H+ (R05237, EC 1.2.1.3). Catalysed by aldehyde dehydrogenase (NAD+): I1A49_14490, I1A49_20025, I1A49_21770, I1A49_43255.
* cis-3-Chloro-2-propene-1-ol <=> cis-3-Chloroallyl aldehyde. cis-3-Chloro-2-propene-1-ol + NAD+ <=> cis-3-Chloroallyl aldehyde + NADH + H+ (R05234, EC 1.1.1.1). Catalysed by S-(hydroxymethyl)glutathione dehydrogenase / alcohol dehydrogenase: I1A49_14410; alcohol dehydrogenase, propanol-preferring: I1A49_02725, I1A49_08785, I1A49_17380.
* cis-3-Chloroallyl aldehyde <=> cis-3-Chloroacrylic acid. cis-3-Chloroallyl aldehyde + H2O <=> cis-3-Chloroacrylic acid + 2 H+ (R05238, EC 1.2.1.3). Catalysed by aldehyde dehydrogenase (NAD+): I1A49_14490, I1A49_20025, I1A49_21770, I1A49_43255.
* 4-Hydroxyphthalate <=> 3-Hydroxybenzoate. 4-Hydroxyphthalate <=> 3-Hydroxybenzoate + CO2 (R05375, EC 4.1.1.55). Catalysed by 4,5-dihydroxyphthalate decarboxylase: I1A49_21425, I1A49_42800, I1A49_43990.
* Benzoylacetyl-CoA <=> Benzoyl-CoA. Benzoylacetyl-CoA + CoA <=> Benzoyl-CoA + Acetyl-CoA (R05506, EC 2.3.1.16). Catalysed by acetyl-CoA acyltransferase: I1A49_14540, I1A49_39535, I1A49_33280.
* 3-(3-Hydroxyphenyl)propanoic acid <=> 3-(2,3-Dihydroxyphenyl)propanoate. 3-(3-Hydroxyphenyl)propanoic acid + Oxygen + NADH + H+ <=> 3-(2,3-Dihydroxyphenyl)propanoate + H2O + NAD+ (R06786, EC 1.14.13.127). Catalysed by 3-(3-hydroxy-phenyl)propionate hydroxylase: I1A49_08335, I1A49_32195.
* Phenylpropanoate <=> cis-3-(Carboxy-ethyl)-3,5-cyclo-hexadiene-1,2-diol. Phenylpropanoate + Oxygen + NADH + H+ <=> cis-3-(Carboxy-ethyl)-3,5-cyclo-hexadiene-1,2-diol + NAD+ (R06782, EC 1.14.12.19). Catalysed by 3-phenylpropionate/trans-cinnamate dioxygenase ferredoxin reductase component: I1A49_00635, I1A49_13355, I1A49_15695, I1A49_42920, I1A49_45995; 3-phenylpropionate/trans-cinnamate dioxygenase subunit alpha: I1A49_45980.
* 2-Hydroxy-6-oxo-octa-2,4-dienoate <=> 2-Hydroxy-2,4-pentadienoate + Propanoate. 2-Hydroxy-6-oxo-octa-2,4-dienoate + H2O <=> 2-Hydroxy-2,4-pentadienoate + Propanoate (R05366, EC 3.7.1.-). Catalysed by 2-hydroxy-6-oxo-octa-2,4-dienoate hydrolase: I1A49_09570.
* 4-Chlorocatechol <=> 3-Chloro-cis,cis-muconate. 4-Chlorocatechol + Oxygen <=> 3-Chloro-cis,cis-muconate (R04258, EC 1.13.11.1). Catalysed by catechol 1,2-dioxygenase: I1A49_46315.
* cis-2-Chloro-4-carboxymethylenebut-2-en-1,4-olide <=> 2-Chloromaleylacetate. cis-2-Chloro-4-carboxymethylenebut-2-en-1,4-olide + H2O <=> 2-Chloromaleylacetate (R05511, EC 3.1.1.45). Catalysed by carboxymethylenebutenolidase: I1A49_02935, I1A49_04430, I1A49_06345.
* trans-4-Carboxymethylenebut-2-en-4-olide <=> 2-Maleylacetate. trans-4-Carboxymethylenebut-2-en-4-olide + H2O <=> 2-Maleylacetate (R06838, EC 3.1.1.45). Catalysed by carboxymethylenebutenolidase: I1A49_02935, I1A49_04430, I1A49_06345.
* 3-Chlorocatechol <=> 3-Chloro-2-hydroxymuconic semialdehyde. 3-Chlorocatechol + Oxygen <=> 3-Chloro-2-hydroxymuconic semialdehyde (R07827, EC 1.13.11.39). Catalysed by biphenyl-2,3-diol 1,2-dioxygenase: I1A49_09540.
* Biuret <=> Urea-1-carboxylate. Biuret + H2O <=> Urea-1-carboxylate + Ammonia (R05563, EC 3.5.1.84). Catalysed by biuret amidohydrolase: I1A49_09575.
* D-Mannonate <=> 2-Dehydro-3-deoxy-D-gluconate. D-Mannonate <=> 2-Dehydro-3-deoxy-D-gluconate + H2O (R05606, EC 4.2.1.8). Catalysed by mannonate dehydratase: I1A49_08135, I1A49_09465, I1A49_40400, I1A49_41745.
* N-Cyclohexylformamide <=> Cyclohexyl isocyanide. N-Cyclohexylformamide <=> Cyclohexyl isocyanide + H2O (R05771, EC 4.2.1.103). Catalysed by cyclohexyl-isocyanide hydratase: I1A49_00265.
* 2,5-Dichloro-carboxymethylenebut-2-en-4-olide <=> 2,5-Dichloro-4-oxohex-2-enedioate. 2,5-Dichloro-carboxymethylenebut-2-en-4-olide + H2O <=> 2,5-Dichloro-4-oxohex-2-enedioate (R06835, EC 3.1.1.45). Catalysed by carboxymethylenebutenolidase: I1A49_02935, I1A49_04430, I1A49_06345.
* 1-Hydroxymethylnaphthalene <=> 1-Naphthaldehyde. 1-Hydroxymethylnaphthalene + NAD+ <=> 1-Naphthaldehyde + NADH + H+ (R06917, EC 1.1.1.1). Catalysed by S-(hydroxymethyl)glutathione dehydrogenase / alcohol dehydrogenase: I1A49_14410; alcohol dehydrogenase, propanol-preferring: I1A49_02725, I1A49_08785, I1A49_17380.
* (2-Naphthyl)methanol <=> 2-Naphthaldehyde. (2-Naphthyl)methanol + NAD+ <=> 2-Naphthaldehyde + NADH + H+ (R06927, EC 1.1.1.1). Catalysed by S-(hydroxymethyl)glutathione dehydrogenase / alcohol dehydrogenase: I1A49_14410; alcohol dehydrogenase, propanol-preferring: I1A49_02725, I1A49_08785, I1A49_17380.
* Phenylacetonitrile <=> 2-Phenylacetamide. Phenylacetonitrile + H2O <=> 2-Phenylacetamide (R07854, EC 4.2.1.84). Catalysed by nitrile hydratase subunit alpha: nthA; nitrile hydratase subunit beta: nthB.
* 2-Phenylacetamide <=> Phenylacetic acid. 2-Phenylacetamide + H2O <=> Phenylacetic acid + Ammonia (R02540, EC 3.5.1.4). Catalysed by amidase: I1A49_01980, I1A49_09000, I1A49_20240, I1A49_22450, I1A49_43165, I1A49_44970.
* Phenylacetonitrile <=> Phenylacetic acid. Phenylacetonitrile + 2 H2O <=> Phenylacetic acid + Ammonia (R07855, EC 3.5.5.1). Catalysed by nitrilase: I1A49_45110.
* Bromoxynil <=> 3,5-Dibromo-4-hydroxybenzamide. Bromoxynil + H2O <=> 3,5-Dibromo-4-hydroxybenzamide (R07780, EC 4.2.1.84). Catalysed by nitrile hydratase subunit alpha: nthA; nitrile hydratase subunit beta: nthB.
* Benzonitrile <=> Benzoate. Benzonitrile + 2 H2O <=> Benzoate + Ammonia (R05591, EC 3.5.5.1). Catalysed by nitrilase: I1A49_45110.
* Benzonitrile <=> Benzamide. Benzonitrile + H2O <=> Benzamide (R05596, EC 4.2.1.84). Catalysed by nitrile hydratase subunit alpha: nthA; nitrile hydratase subunit beta: nthB.
* Benzamide <=> Benzoate. Benzamide + H2O <=> Benzoate + Ammonia (R05590, EC 3.5.1.4). Catalysed by amidase: I1A49_01980, I1A49_09000, I1A49_20240, I1A49_22450, I1A49_43165, I1A49_44970.
* Nerol <=> cis-Citral. Nerol + NADP+ <=> cis-Citral + NADPH + H+ (R08083, EC 1.1.1.183). Catalysed by alcohol/geraniol dehydrogenase (NADP+): I1A49_21180.
* 3-Fluorocatechol <=> 2-Fluoro-cis,cis-muconate. 3-Fluorocatechol + Oxygen <=> 2-Fluoro-cis,cis-muconate (R08114, EC 1.13.11.1). Catalysed by catechol 1,2-dioxygenase: I1A49_46315.
* 5-Fluoromuconolactone <=> 2-Maleylacetate. 5-Fluoromuconolactone + H2O <=> 2-Maleylacetate + Hydrofluoric acid (R08120, EC 3.1.1.45). Catalysed by carboxymethylenebutenolidase: I1A49_02935, I1A49_04430, I1A49_06345.
* 4-Fluorocatechol <=> 3-Fluoro-cis,cis-muconate. 4-Fluorocatechol + Oxygen <=> 3-Fluoro-cis,cis-muconate (R08115, EC 1.13.11.1). Catalysed by catechol 1,2-dioxygenase: I1A49_46315.
* 4-Fluoromuconolactone <=> 2-Maleylacetate. 4-Fluoromuconolactone + H2O <=> 2-Maleylacetate + Hydrofluoric acid (R08121, EC 3.1.1.45). Catalysed by carboxymethylenebutenolidase: I1A49_02935, I1A49_04430, I1A49_06345.
* L-Fucose <=> L-Fucono-1,5-lactone. L-Fucose + NAD+ <=> L-Fucono-1,5-lactone + NADH + H+ (R08926, EC 1.1.1.122). Catalysed by D-threo-aldose 1-dehydrogenase: I1A49_08260, I1A49_10845.
* L-Fucono-1,5-lactone <=> L-Fuconate. L-Fucono-1,5-lactone + H2O <=> L-Fuconate (R10689, EC 3.1.1.120). Catalysed by L-fucono-1,5-lactonase: I1A49_10840.
* L-Fuconate <=> 2-Dehydro-3-deoxy-L-fuconate. L-Fuconate <=> 2-Dehydro-3-deoxy-L-fuconate + H2O (R03688, EC 4.2.1.68). Catalysed by L-fuconate dehydratase: I1A49_10870.
* Tetrachlorocatechol <=> Tetrachloro-cis,cis-muconate. Tetrachlorocatechol + Oxygen <=> Tetrachloro-cis,cis-muconate (R09134, EC 1.13.11.1). Catalysed by catechol 1,2-dioxygenase: I1A49_46315.
* 2,3,5-Trichlorodienelactone <=> 2,3,5-Trichloromaleylacetate. 2,3,5-Trichlorodienelactone + H2O <=> 2,3,5-Trichloromaleylacetate (R09136, EC 3.1.1.45). Catalysed by carboxymethylenebutenolidase: I1A49_02935, I1A49_04430, I1A49_06345.
* 3-Chloro-2-methyldienelactone <=> 3-Chloro-2-methylmaleylacetate. 3-Chloro-2-methyldienelactone + H2O <=> 3-Chloro-2-methylmaleylacetate (R09220, EC 3.1.1.45). Catalysed by carboxymethylenebutenolidase: I1A49_02935, I1A49_04430, I1A49_06345.
* 2-Chloro-5-methyl-cis-dienelactone <=> 2-Chloro-5-methylmaleylacetate. 2-Chloro-5-methyl-cis-dienelactone + H2O <=> 2-Chloro-5-methylmaleylacetate (R09222, EC 3.1.1.45). Catalysed by carboxymethylenebutenolidase: I1A49_02935, I1A49_04430, I1A49_06345.
* 3-O-Methylgallate <=> 2-Pyrone-4,6-dicarboxylate. 3-O-Methylgallate + Oxygen <=> 2-Pyrone-4,6-dicarboxylate + Methanol (R04280, EC 1.13.11.8). Catalysed by protocatechuate 4,5-dioxygenase, alpha chain: I1A49_02895; protocatechuate 4,5-dioxygenase, beta chain: I1A49_02890.
* 3-O-Methylgallate <=> Gallate. 3-O-Methylgallate + Tetrahydrofolate <=> Gallate + 5-Methyltetrahydrofolate (R09271, EC 2.1.1.341). Catalysed by vanillate/3-O-methylgallate O-demethylase: I1A49_02875, I1A49_02900.
* Gallate <=> (1E)-4-Oxobut-1-ene-1,2,4-tricarboxylate. Gallate + Oxygen <=> (1E)-4-Oxobut-1-ene-1,2,4-tricarboxylate (R09565, EC 1.13.11.8). Catalysed by protocatechuate 4,5-dioxygenase, alpha chain: I1A49_02895; protocatechuate 4,5-dioxygenase, beta chain: I1A49_02890.
* 3-O-Methylgallate <=> 4-Carboxy-2-hydroxy-6-methoxy-6-oxohexa-2,4-dienoate. 3-O-Methylgallate + Oxygen <=> 4-Carboxy-2-hydroxy-6-methoxy-6-oxohexa-2,4-dienoate (R09272, EC 1.13.11.8). Catalysed by protocatechuate 4,5-dioxygenase, alpha chain: I1A49_02895; protocatechuate 4,5-dioxygenase, beta chain: I1A49_02890.
* 1D-chiro-Inositol <=> 1-Keto-D-chiro-inositol. 1D-chiro-Inositol + NAD+ <=> 1-Keto-D-chiro-inositol + NADH + H+ (R09951, EC 1.1.1.369). Catalysed by myo-inositol 2-dehydrogenase / D-chiro-inositol 1-dehydrogenase: I1A49_05495, I1A49_17660, I1A49_41370.
* 5-Androstene-3,17-dione <=> Androstenedione (R09955, EC 5.3.3.1). Catalysed by steroid Delta-isomerase: I1A49_40145, I1A49_40150.
* Methanesulfonic acid <=> Sulfite. Methanesulfonic acid + Reduced FMN + Oxygen <=> FMN + Sulfite + H2O + Formaldehyde (R10206, EC 1.14.14.34, 1.14.14.5). Catalysed by FMN reductase: I1A49_06300, ssuE (I1A49_35285), I1A49_47010; alkanesulfonate monooxygenase: I1A49_04335, I1A49_08445, I1A49_08450, I1A49_35275, I1A49_45845.
* 2,4-Dimethylphenol <=> 4-Hydroxy-3-methylbenzaldehyde. 2,4-Dimethylphenol + 4 Oxidized azurin + H2O <=> 4-Hydroxy-3-methylbenzaldehyde + 4 Reduced azurin + 4 H+ (R11194, EC 1.17.9.1). Catalysed by 4-cresol dehydrogenase (hydroxylating) flavoprotein subunit: I1A49_44795.
* 3,24-Dioxocholest-4-en-26-oyl-CoA <=> 3-Oxochol-4-en-24-oyl-CoA. 3,24-Dioxocholest-4-en-26-oyl-CoA + CoA <=> 3-Oxochol-4-en-24-oyl-CoA + Propanoyl-CoA (R13467, EC 2.3.1.16). Catalysed by acetyl-CoA acyltransferase: I1A49_14540, I1A49_39535, I1A49_33280.
* 3,22-Dioxochol-4-en-24-oyl-CoA <=> 3-Oxopregnene-20-carboxyl-CoA. 3,22-Dioxochol-4-en-24-oyl-CoA + CoA <=> 3-Oxopregnene-20-carboxyl-CoA + Acetyl-CoA (R13471, EC 2.3.1.16). Catalysed by acetyl-CoA acyltransferase: I1A49_14540, I1A49_39535, I1A49_33280.
* 17-Hydroxy-3-oxo-4-pregnene-20-carboxyl-CoA <=> Androstenedione. 17-Hydroxy-3-oxo-4-pregnene-20-carboxyl-CoA <=> Androstenedione + Propanoyl-CoA (R13474, EC 4.1.3.-). Catalysed by 17-hydroxy-3-oxo-4-pregnene-20-carboxyl-CoA lyase: I1A49_22785.
* 3-[(3aS,4S,5R,7aS)-5-Hydroxy-7a-methyl-1-oxooctahydro-1H-inden-4-yl]-3-oxopropanoyl-CoA <=> (3aS,4S,5R,7aS)-5-Hydroxy-7a-methyl-1-oxooctahydro-1H-indene-4-carboxyl-CoA + Acetyl-CoA. 3-[(3aS,4S,5R,7aS)-5-Hydroxy-7a-methyl-1-oxooctahydro-1H-inden-4-yl]-3-oxopropanoyl-CoA + CoA <=> (3aS,4S,5R,7aS)-5-Hydroxy-7a-methyl-1-oxooctahydro-1H-indene-4-carboxyl-CoA + Acetyl-CoA (R13479, EC 2.3.1.16). Catalysed by acetyl-CoA acyltransferase: I1A49_14540, I1A49_39535, I1A49_33280.
* 9-Carboxy-6-methyl-3,7-dioxononanoyl-CoA <=> 7-Carboxy-4-methyl-5-oxoheptanoyl-CoA. 9-Carboxy-6-methyl-3,7-dioxononanoyl-CoA + CoA <=> 7-Carboxy-4-methyl-5-oxoheptanoyl-CoA + Acetyl-CoA (R13483, EC 2.3.1.16). Catalysed by acetyl-CoA acyltransferase: I1A49_14540, I1A49_39535, I1A49_33280.

## Other genes on the map
* I1A49_35405: CoA transferase [K01796; EC 5.1.99.4]
* I1A49_02250: fucose-binding protein [K02431; EC 5.1.3.29]
* I1A49_14415: MaoC family dehydratase N-terminal domain-containing protein [K28218; EC 4.2.1.-]

## Modules complete in this genome
* Ectoine biosynthesis, aspartate => ectoine (M00033)
* Pentose phosphate pathway (Pentose phosphate cycle) (M00004)
* Pentose phosphate pathway, oxidative phase, glucose-6P => ribulose-5P (M00006)
* Pentose phosphate pathway, non-oxidative phase, fructose-6P => ribose-5P (M00007)
* Assimilatory sulfate reduction, sulfate => H2S (M00176)
* Dissimilatory nitrate reduction, nitrate => ammonia (M00530)
* Phosphate acetyltransferase-acetate kinase pathway, acetyl-CoA => acetate (M00579)
* CAM (Crassulacean acid metabolism), dark (M00168)
